AGORA2 Salmonella enterica subsp enterica serovar Enteritidis str SE10: Biotin metabolism
Organism: Salmonella enterica subsp enterica serovar Enteritidis str SE10
19 reactions and 13 genes.

1. 8-amino-7-oxononanoate synthase (AOXSr), EC 2.3.1.47
   L-alanine + H+ + Pimeloyl-CoA <=> 8-Amino-7-oxononanoate + CO2 + CoA  (cytosol)

2. adenosylmethionine-8-amino-7-oxononanoate transaminase (AMAOTr), EC 2.6.1.62
   8-Amino-7-oxononanoate + S-Adenosyl-L-methionine <=> S-Adenosyl-4-methylthio-2-oxobutanoate + 7,8-Diaminononanoate  (cytosol)
   Genes: 696865.3.1950.peg

3. dethiobiotin synthase (DBTS), EC 6.3.3.3
   ATP + CO2 + 7,8-Diaminononanoate => ADP + Dethiobiotin + 3 H+ + phosphate  (cytosol)
   Genes: 696865.3.1946.peg or 696865.3.2917.peg

4. Biotin synthase (BTS4), EC 2.8.1.6
   S-Adenosyl-L-methionine + Dethiobiotin + Sulfur => Biotin + 5-Deoxyadenosine + H+ + L-methionine  (cytosol)
   Genes: 696865.3.1949.peg

5. Biotin-amide amidohydrolase (BAAH)
   Biotin amide + H2O <=> Biotin + Ammonium  (cytosol)
   Genes: WP_000800208.1 or SEE10_RS32320

6. Biotin sulfoxide reductase (BSORx), EC 1.-.-.-
   d-biotin d-sulfoxide + H+ + NADH => Biotin + H2O + NAD+  (cytosol)
   Genes: SEE10_RS40890 or WP_000148453.1

7. Biotin sulfoxide reductase (BSORy), EC 1.-.-.-
   d-biotin d-sulfoxide + H+ + NADPH => Biotin + H2O + NADP+  (cytosol)
   Genes: WP_000148453.1 or SEE10_RS40890

8. biotin-carboxyl-carrier-protein:carbon-dioxide ligase (ADP-forming) (BTNCLi)
   Holocarboxylase (biotin covalent bound to Lys residue of apoC) + ATP + Bicarbonate => ADP + Carboxybiotin-carboxyl-carrier protein + H+ + phosphate  (cytosol)
   Genes: (SEE10_RS35345 and SEE10_RS27885 and unknown gene and SEE10_RS35340) or WP_000815603.1

9. Biotinidase (Biotin) (BTND1), EC 3.5.1.12
   Biocytin + H2O => Biotin + L-lysine  (cytosol)
   Genes: WP_000800208.1 or SEE10_RS32320

10. Malonyl-CoA methyltransferase BioC (MALCOAMT), EC 2.1.1.197
   S-Adenosyl-L-methionine + Malonyl-CoA => S-Adenosyl-L-homocysteine + Malonyl-CoA methyl ester  (cytosol)

11. Malonyl-CoA condensation catalyzed by FabH (MALCOACD)
   H+ + Malonyl-[acyl-carrier protein] + Malonyl-CoA methyl ester => 3-ketoglutaryl-ACP methyl ester + CO2 + CoA  (cytosol)

12. 3-ketoacyl-ACP-reductase (FabG) (3OAACPR1)
   3-ketoglutaryl-ACP methyl ester + H+ + NADPH => 3-hydroxyglutaryl-ACP methyl ester + NADP+  (cytosol)

13. 3-hydroxyacyl-ACP-dehydratase (FabZ) (3HACPR1)
   3-hydroxyglutaryl-ACP methyl ester => Enoylglutaryl-ACP methyl ester + H2O  (cytosol)

14. Enoyl-ACP-reductase (FabI) (EACPR1)
   Enoylglutaryl-ACP methyl ester + H+ + NADPH => Glutaryl-ACP methyl ester + NADP+  (cytosol)

15. Glutaryl-ACP condensation catalyzed by FabB or FabF (GACPCD)
   Glutaryl-ACP methyl ester + H+ + Malonyl-[acyl-carrier protein] => 3-ketopimeloyl-ACP methyl ester + acyl carrier protein + CO2  (cytosol)

16. 3-ketoacyl-ACP-reductase (FabG) (3OAACPR2)
   3-ketopimeloyl-ACP methyl ester + H+ + NADPH => 3-hydroxypimeloyl-ACP methyl ester + NADP+  (cytosol)

17. 3-hydroxyacyl-ACP-dehydratase (FabZ) (3HACPR2)
   3-hydroxypimeloyl-ACP methyl ester => Enoylpimeloyl-ACP methyl ester + H2O  (cytosol)

18. Enoyl-ACP-reductase (FabI) (EACPR2)
   Enoylpimeloyl-ACP methyl ester + H+ + NADPH => NADP+ + Pimeloyl-ACP methyl ester  (cytosol)

19. Cleavage of ester from pimeloyl-ACP methyl ester (BioH) (PMACPME), EC 3.1.1.85
   H2O + Pimeloyl-ACP methyl ester => H+ + methanol + Pimeloyl-ACP  (cytosol)
   Genes: 696865.3.4273_4.peg

Genes: 696865.3.1950.peg, WP_000800208.1, SEE10_RS32320, SEE10_RS40890, WP_000148453.1, SEE10_RS35345, SEE10_RS27885, SEE10_RS35340, WP_000815603.1, 696865.3.1949.peg, 696865.3.1946.peg, 696865.3.2917.peg, 696865.3.4273_4.peg